One subsystem of AGORA2 Bacillus cereus VD146, a genome-scale metabolic model of Bacillus cereus VD146, version 2.01: 10 reactions and 12 genes.

reaction | equation | compartment | EC | gene rule | PMID
Erythrose 4-phosphate dehydrogenase | D-Erythrose 4-phosphate + Water + Nicotinamide adenine dinucleotide <-> 4-Phospho-D-erythronate + 2 proton + Nicotinamide adenine dinucleotide - reduced | cytosol | 1.2.1.72 | 1053236.3.5692.peg | -
Erythronate 4-phosphate (4per) dehydrogenase | 4-Phospho-D-erythronate + Nicotinamide adenine dinucleotide <-> proton + Nicotinamide adenine dinucleotide - reduced + 2-Oxo-3-hydroxy-4-phosphobutanoate | cytosol | 1.1.1.290 | 1053236.3.3767_4.peg | -
O-Phospho-4-hydroxy-L-threonine:2-oxoglutarate aminotransferase | L-glutamate + 2-Oxo-3-hydroxy-4-phosphobutanoate <-> 2-Oxoglutarate + O-Phospho-4-hydroxy-L-threonine | cytosol | 2.6.1.52 | 1053236.3.3768.peg | -
4-Hydroxy-L-threonine synthase | Water + O-Phospho-4-hydroxy-L-threonine -> 4-Hydroxy-L-threonine + hydrogenphosphate | cytosol | 4.2.3.1 | IK1_RS09625 or WP_000276430.1 | -
Pyridoxine biosynthesis glutamine amidotransferase | Glyceraldehyde 3-phosphate + L-glutamine + D-ribulose 5-phosphate(2-) -> L-glutamate + 3 Water + proton + hydrogenphosphate + Pyridoxal 5-phosphate | cytosol | 2.4.2.- | IK1_RS26555 or IK1_RS26550 | -
Pyridoxamine Kinase | ATP + Pyridoxamine -> ADP + proton + Pyridoxamine 5-phosphate | cytosol | 2.7.1.35 | IK1_RS09630 or WP_016120043.1 | -
Pyridoxamine 5-Phosphate Oxidase | Water + O2 + Pyridoxamine 5-phosphate -> Hydrogen peroxide + Ammonium + Pyridoxal 5-phosphate | cytosol | 1.4.3.5 | IK1_RS22605 | -
Pyridoxal Kinase | ATP + Pyridoxal -> ADP + proton + Pyridoxal 5-phosphate | cytosol | 2.7.1.35 | 1053236.3.1390_12.peg or 1053236.3.5981_12.peg | -
Pyridoxine Kinase | ATP + Pyridoxine -> ADP + proton + Pyridoxine 5-phosphate | cytosol | 2.7.1.35 | WP_016120043.1 or IK1_RS09630 | -
pyridoxine 5-phosphate oxidase (anaerboic | Nicotinamide adenine dinucleotide + Pyridoxine 5-phosphate -> proton + Nicotinamide adenine dinucleotide - reduced + Pyridoxal 5-phosphate | cytosol | 1.4.3.5 | - | -

Subsystem: Vitamin B6 metabolism